AGORA2 Escherichia coli BCE001 MS16: Vitamin B6 metabolism
Organism: Escherichia coli BCE001 MS16
15 reactions and 19 genes.

- D-Erythrose 4-phosphate + H2O + NAD+ <-> 4-Phospho-D-erythronate + 2 H+ + NADH in the cytosol. Erythrose 4-phosphate dehydrogenase (EC 1.2.1.72), encoded by 1116037.3.1463.peg.
- 4-Phospho-D-erythronate + NAD+ <-> H+ + NADH + 2-Oxo-3-hydroxy-4-phosphobutanoate in the cytosol. Erythronate 4-phosphate (4per) dehydrogenase (EC 1.1.1.290), encoded by 1116037.3.2379_3.peg.
- L-glutamate + 2-Oxo-3-hydroxy-4-phosphobutanoate <-> 2-Oxoglutarate + O-Phospho-4-hydroxy-L-threonine in the cytosol. O-Phospho-4-hydroxy-L-threonine:2-oxoglutarate aminotransferase (EC 2.6.1.52), encoded by 1116037.3.875.peg.
- H2O + O-Phospho-4-hydroxy-L-threonine -> 4-Hydroxy-L-threonine + phosphate in the cytosol. 4-Hydroxy-L-threonine synthase (EC 4.2.3.1), encoded by ECBCE001MS16_RS24225 or WP_000781063.1.
- NAD+ + O-Phospho-4-hydroxy-L-threonine <-> 2-Amino-3-oxo-4-phosphonooxybutyrate + H+ + NADH in the cytosol. NAD-dependent threonine 4-phosphate dehydrogenase (EC 1.1.1.262), encoded by 1116037.3.4787_6.peg.
- 2-Amino-3-oxo-4-phosphonooxybutyrate + H+ -> 3-Amino-2-oxopropyl phosphate + CO2 in the cytosol. 4-hydroxythreonine-4-phosphate dehydrogenase (EC 1.1.1.262), encoded by WP_000241259.1 or ECBCE001MS16_RS24480.
- 3-Amino-2-oxopropyl phosphate + 1-deoxy-D-xylulose 5-phosphate -> 2 H2O + H+ + Pyridoxine 5-phosphate + phosphate in the cytosol. pyridoxine 5-phosphate synthase (EC 2.6.99.2), encoded by 1116037.3.2656.peg.
- O2 + Pyridoxine 5-phosphate -> Hydrogen peroxide + Pyridoxal 5-phosphate in the cytosol. Pyridoxine 5-Phosphate Oxidase (EC 1.4.3.5), encoded by 1116037.3.1676.peg.
- H2O + Pyridoxal 5-phosphate -> phosphate + Pyridoxal in the cytosol. Pyridoxal 5-Phosphate Phosphatase (EC 3.1.3.74), encoded by 1116037.3.673_16.peg.
- ATP + Pyridoxal -> ADP + H+ + Pyridoxal 5-phosphate in the cytosol. Pyridoxal Kinase (EC 2.7.1.35), encoded by 1116037.3.1674_11.peg or 1116037.3.2510_11.peg.
- NAD+ + Pyridoxine 5-phosphate -> H+ + NADH + Pyridoxal 5-phosphate in the cytosol. pyridoxine 5-phosphate oxidase (anaerboic (EC 1.4.3.5), no gene assigned.
- NAD+ + O-Phospho-4-hydroxy-L-threonine <-> 3-Amino-2-oxopropyl phosphate + CO2 + NADH in the cytosol. 4-(phosphonooxy)threonine:NAD oxidoreductase, encoded by WP_000241259.1 or ECBCE001MS16_RS24480.
- ATP + Pyridoxamine -> ADP + H+ + Pyridoxamine 5-phosphate in the cytosol. Pyridoxamine Kinase (EC 2.7.1.35), encoded by (ECBCE001MS16_RS12890 or WP_000789751.1 or ECBCE001MS16_RS08655) or (ECBCE001MS16_RS24220 or WP_000241660.1).
- H2O + O2 + Pyridoxamine 5-phosphate -> Hydrogen peroxide + Ammonium + Pyridoxal 5-phosphate in the cytosol. Pyridoxamine 5-Phosphate Oxidase (EC 1.4.3.5), encoded by ECBCE001MS16_RS08665.
- ATP + Pyridoxine -> ADP + H+ + Pyridoxine 5-phosphate in the cytosol. Pyridoxine Kinase (EC 2.7.1.35), encoded by (WP_000789751.1 or ECBCE001MS16_RS08655 or ECBCE001MS16_RS12890) or (WP_000241660.1 or ECBCE001MS16_RS24220).

Genes: ECBCE001MS16_RS24225, WP_000781063.1, WP_000241259.1, ECBCE001MS16_RS24480, 1116037.3.1463.peg, 1116037.3.875.peg, 1116037.3.1676.peg, 1116037.3.2656.peg, 1116037.3.2379_3.peg, 1116037.3.4787_6.peg, ECBCE001MS16_RS08665, ECBCE001MS16_RS12890, WP_000789751.1, ECBCE001MS16_RS08655, ECBCE001MS16_RS24220, WP_000241660.1, 1116037.3.1674_11.peg, 1116037.3.2510_11.peg, 1116037.3.673_16.peg